Arginine and proline metabolism in Gardnerella vaginalis
Subsystem of 2702.148 (emmamglass/Gardnerella_Pangenome), a genome-scale metabolic model of Gardnerella vaginalis. It holds 14 reactions and 11 genes.
The model file names no subsystems; reactions are grouped by the subsystem or pathway that their identifiers have in BiGG, VMH, KEGG or MetaCyc, so a group may be only a fragment of its pathway.
The model names genes by KEGG entries, such as gva:HMPREF0424_0647. These are probably homologs, not this organism's own genes.

reaction | equation | compartment | EC | gene rule | PMID
rxn30397_c: HPROa | trans-4-Hydroxy-L-proline + NAD ⇌ 3-Hydroxy-L-1-pyrroline-5-carboxylate + NADH + 2 H+ | cytosol | 1.5.1.2 | gva:HMPREF0424_0647 | -
rxn30398_c: L-hydroxyproline dehydrogenase (NADP) | NADP + trans-4-Hydroxy-L-proline ⇌ NADPH + 2 H+ + 3-Hydroxy-L-1-pyrroline-5-carboxylate | cytosol | 1.5.1.2 | gva:HMPREF0424_0647 | -
rxn00855_c: Acetyl-Coa:Putrescine N-Acetyltransferase | Acetyl-CoA + Putrescine → N-Acetylputrescine + CoA + H+ | cytosol | 2.3.1.57 | vmi:AL543_00640 | -
rxn05124_c: rxn05124 | O2 + gamma-L-Glutamylputrescine + H2O → gamma-glutamyl-gamma-butyraldehyde + H2O2 + NH3 | cytosol | 1.4.3.-, 1.4.3.M3 | bac:BamMC406_5161 | -
rxn38142_c: 4-Guanidinobutanamide amidohydrolase | 4-Guanidinobutanamide + H2O → 4-Guanidinobutanoate + NH3 | cytosol | 3.5.1.4 | vei:Veis_0353 or lagg:B0E33_10030 | -
rxn32253_c: L-erythro-4-Hydroxyglutamate:2-oxoglutarate aminotransferase | (2S,4R)-2-amino-4-hydroxypentanedioate + 2-Oxoglutarate ⇌ (2R)-2-hydroxy-4-oxopentanedioate + L-Glutamate | cytosol | 2.6.1.1, 2.6.1.23 | gva:HMPREF0424_1220 | -
rxn38123_c: ATP-L-glutamate 5-phosphotransferase | ATP + L-Glutamate ⇌ ADP + L-Glutamyl 5-phosphate | cytosol | 2.7.2.11 | gva:HMPREF0424_1221 | -
rxn34567_c: Glutamate-5-Semialdehyde Dehydrogenase, Glyoxysome | L-Glutamyl 5-phosphate + NADPH + H+ → L-Glutamate5-semialdehyde + NADP + Phosphate | cytosol | 1.2.1.41 | gva:HMPREF0424_1018 | -
rxn19181_c: Canavanase | H2O + L-Arginine ⇌ Ornithine + Urea | cytosol | 3.5.3.1 | - | -
rxn00471_c: L-Ornithine Ammonia-Lyase (Cyclizing; L-Proline-Forming) | Ornithine → L-Proline + NH3 | cytosol | 4.3.1.12 | car:cauri_1343 | -
rxn38909_c: 1-pyrroline-5-carboxylate reductase | L-Proline + NADP ⇌ 1-Pyrroline-5-carboxylate + NADPH + 2 H+ | cytosol | 1.5.1.2 | gva:HMPREF0424_0647 | -
rxn38910_c: 1-pyrroline-5-carboxylate reductase | NAD + L-Proline ⇌ NADH + 2 H+ + 1-Pyrroline-5-carboxylate | cytosol | 1.5.1.2 | gva:HMPREF0424_0647 | -
rxn05776_c: rxn05776 | L-Proline → H2O | cytosol | 3.4.11.5 | rsa:RSal33209_1811 | -
rxn00933_c: Proline Racemase | L-Proline → D-Proline | cytosol | 5.1.1.4 | hdi:HDIA_0807 | -

Genes: gva:HMPREF0424_0647, vmi:AL543_00640, bac:BamMC406_5161, rsa:RSal33209_1811, gva:HMPREF0424_1018, vei:Veis_0353, lagg:B0E33_10030, hdi:HDIA_0807, gva:HMPREF0424_1221, gva:HMPREF0424_1220, car:cauri_1343